Pentose and glucuronate interconversions in Lactobacillus kitasatonis DSM 16761 = JCM 1039
Subsystem of Lactobacillus kitasatonis DSM 16761 = JCM 1039 (Tjmoutinho/Lactobacillus), a genome-scale metabolic model of Lactobacillus kitasatonis DSM 16761 = JCM 1039. It holds 7 reactions and 8 genes.
The model file names no subsystems; reactions are grouped by the subsystem or pathway that their identifiers have in BiGG, VMH, KEGG or MetaCyc, so a group may be only a fragment of its pathway.

1. D-xylose aldose-ketose-isomerase (rxn01044_c), EC 5.3.1.5
   Xylose ⇌ D-Lyxulose  (cytosol)
   Genes: 1423767_._3_._peg_._1837

2. UTP:alpha-D-glucose-1-phosphate uridylyltransferase (rxn00213_c), EC 2.7.7.9
   UTP + Glucose-1-phosphate ⇌ PPi + UDP-glucose  (cytosol)
   Genes: 1423767_._3_._peg_._1062 or 1423767_._3_._peg_._398

3. rxn05122 (rxn05122_c), EC 3.2.1.67
   H2O + Digalacturonate ⇌ 2 D-Galacturonate  (cytosol)
   Genes: 1423767_._3_._peg_._964

4. L-ribulose-5-phosphate 3-epimerase (rxn02321_c), EC 5.-.-.-, 5.1.3.1, 5.1.3.22
   L-ribulose-5-phosphate ⇌ L-Xylulose 5-phosphate  (cytosol)
   Genes: 1423767_._3_._peg_._467

5. L-Arabitol:NADP+ 1-oxidoreductase (rxn01291_c), EC 1.1.1.21
   NADP + L-Lyxitol ⇌ NADPH + H+ + L-Arabinose  (cytosol)
   Genes: 1423767_._3_._peg_._1388

6. L-Arabinose aldose-ketose-isomerase (rxn01292_c), EC 5.3.1.4
   L-Arabinose ⇌ L-Ribulose  (cytosol)
   Genes: 1423767_._3_._peg_._1831

7. L-xylulose 1-phosphate glycolaldehyde-lyase (glycerone-phosphate-forming) (rxn01308_c), EC 4.1.2.19
   L-Xylulose 1-phosphate ⇌ Glycerone-phosphate + Glycolaldehyde  (cytosol)
   Genes: 1423767_._3_._peg_._376

Genes: 1423767_._3_._peg_._1831, 1423767_._3_._peg_._1837, 1423767_._3_._peg_._1062, 1423767_._3_._peg_._398, 1423767_._3_._peg_._964, 1423767_._3_._peg_._467, 1423767_._3_._peg_._1388, 1423767_._3_._peg_._376